# Microbial metabolism in diverse environments - Gemmata massiliana (part 1 of 2)
KEGG pathway gms01120
Organism: Gemmata massiliana (Prokaryotes > Bacteria > Planctomycetota > Gemmata)
Projected from a reference pathway through KEGG orthologs, so not all of it need apply to this organism.
Class: Pathway map

[Pentose phosphate pathway (Pentose phosphate cycle) (module M00004, complete in this genome)]
1. beta-D-Glucose 6-phosphate <=> D-Glucono-1,5-lactone 6-phosphate. beta-D-Glucose 6-phosphate + NADP+ <=> D-Glucono-1,5-lactone 6-phosphate + NADPH + H+ (R02736, EC 1.1.1.363, 1.1.1.49). Catalysed by glucose-6-phosphate 1-dehydrogenase: SOIL9_08930, SOIL9_23700. Alternatively: beta-D-Glucose 6-phosphate + NAD+ <=> D-Glucono-1,5-lactone 6-phosphate + NADH + H+ (R10907, EC 1.1.1.363). Catalysed by glucose-6-phosphate 1-dehydrogenase: SOIL9_08930, SOIL9_23700.
2. D-Glucono-1,5-lactone 6-phosphate <=> 6-Phospho-D-gluconate. D-Glucono-1,5-lactone 6-phosphate + H2O <=> 6-Phospho-D-gluconate (R02035, EC 3.1.1.31). Catalysed by 6-phosphogluconolactonase: SOIL9_59120, SOIL9_83270.
3. 6-Phospho-D-gluconate <=> D-Ribulose 5-phosphate. 6-Phospho-D-gluconate + NADP+ <=> D-Ribulose 5-phosphate + CO2 + NADPH + H+ (R01528, EC 1.1.1.44). Catalysed by 6-phosphogluconate dehydrogenase: SOIL9_23710, SOIL9_73980. Alternatively: 6-Phospho-D-gluconate + NAD+ <=> D-Ribulose 5-phosphate + CO2 + NADH + H+ (R10221, EC 1.1.1.343). Catalysed by 6-phosphogluconate dehydrogenase: SOIL9_23710, SOIL9_73980.
4. D-Ribulose 5-phosphate <=> D-Xylulose 5-phosphate (R01529, EC 5.1.3.1). Catalysed by ribulose-phosphate 3-epimerase: SOIL9_57690.
5. From the product of step 3: D-Ribulose 5-phosphate <=> D-Ribose 5-phosphate. D-Ribose 5-phosphate <=> D-Ribulose 5-phosphate (R01056, EC 5.3.1.6). Catalysed by ribose 5-phosphate isomerase A: SOIL9_03540; ribose 5-phosphate isomerase B: SOIL9_62440.
6. D-Ribose 5-phosphate + D-Xylulose 5-phosphate <=> Sedoheptulose 7-phosphate + D-Glyceraldehyde 3-phosphate. Sedoheptulose 7-phosphate + D-Glyceraldehyde 3-phosphate <=> D-Ribose 5-phosphate + D-Xylulose 5-phosphate (R01641, EC 2.2.1.1). Catalysed by transketolase: SOIL9_74760.
7. Sedoheptulose 7-phosphate + D-Glyceraldehyde 3-phosphate <=> D-Erythrose 4-phosphate + D-Fructose 6-phosphate (R08575, EC 2.2.1.2). Catalysed by transaldolase: SOIL9_26710, SOIL9_49880.
8. D-Erythrose 4-phosphate + D-Xylulose 5-phosphate <=> D-Fructose 6-phosphate + D-Glyceraldehyde 3-phosphate. D-Fructose 6-phosphate + D-Glyceraldehyde 3-phosphate <=> D-Erythrose 4-phosphate + D-Xylulose 5-phosphate (R01067, EC 2.2.1.1). Catalysed by transketolase: SOIL9_74760.
9. D-Fructose 6-phosphate <=> alpha-D-Glucose 6-phosphate. alpha-D-Glucose 6-phosphate <=> D-Fructose 6-phosphate (R13199, EC 5.3.1.9). Catalysed by glucose-6-phosphate isomerase: SOIL9_54790, SOIL9_63350.
10. alpha-D-Glucose 6-phosphate <=> beta-D-Glucose 6-phosphate (R02739, EC 5.3.1.9). Catalysed by glucose-6-phosphate isomerase: SOIL9_54790, SOIL9_63350.

[Methylcitrate cycle (module M00982, complete in this genome)]
1. Oxaloacetate + Propanoyl-CoA <=> 2-Methylcitrate. 2-Methylcitrate + CoA <=> Propanoyl-CoA + Oxaloacetate + H2O (R00931, EC 2.3.3.5). Catalysed by 2-methylcitrate synthase: SOIL9_31440, SOIL9_51270.
2. 2-Methylcitrate <=> 2-Methyl-trans-aconitate. Reaction R11263. No gene is listed for this step.
3. 2-Methyl-trans-aconitate <=> (Z)-But-2-ene-1,2,3-tricarboxylate. Reaction R11264. No gene is listed for this step.
* Alternative to steps 2-3: 2-Methylcitrate <=> (Z)-But-2-ene-1,2,3-tricarboxylate. 2-Methylcitrate <=> (Z)-But-2-ene-1,2,3-tricarboxylate + H2O (R04424, EC 4.2.1.79). Catalysed by 2-methylcitrate dehydratase: SOIL9_19840.
4. (Z)-But-2-ene-1,2,3-tricarboxylate <=> (2S,3R)-3-Hydroxybutane-1,2,3-tricarboxylate. (2S,3R)-3-Hydroxybutane-1,2,3-tricarboxylate <=> (Z)-But-2-ene-1,2,3-tricarboxylate + H2O (R04425, EC 4.2.1.99). Catalysed by aconitate hydratase A / 2-methylisocitrate dehydratase: SOIL9_46590.
5. (2S,3R)-3-Hydroxybutane-1,2,3-tricarboxylate <=> Succinate. (2S,3R)-3-Hydroxybutane-1,2,3-tricarboxylate <=> Pyruvate + Succinate (R00409, EC 4.1.3.30). Catalysed by methylisocitrate lyase: SOIL9_08410.
6. Succinate <=> Fumarate. Quinone + Succinate <=> Hydroquinone + Fumarate (R02164, EC 1.3.5.1). Catalysed by succinate dehydrogenase flavoprotein subunit: SOIL9_13680, SOIL9_14190; succinate dehydrogenase iron-sulfur subunit: SOIL9_13670, SOIL9_47000; succinate dehydrogenase cytochrome b subunit: SOIL9_14180.
7. Fumarate <=> (S)-Malate. (S)-Malate <=> Fumarate + H2O (R01082, EC 4.2.1.2). Catalysed by fumarate hydratase, class II: SOIL9_04060.
8. (S)-Malate <=> Oxaloacetate. (S)-Malate + NAD+ <=> Oxaloacetate + NADH + H+ (R00342, EC 1.1.1.37). Catalysed by malate dehydrogenase: SOIL9_11650.

[Assimilatory sulfate reduction, sulfate => H2S (module M00176, complete in this genome)]
1. Sulfate <=> Adenylyl sulfate. ATP + Sulfate <=> Diphosphate + Adenylyl sulfate (R00529, EC 2.7.7.4). Catalysed by bifunctional enzyme CysN/CysC: SOIL9_42720; sulfate adenylyltransferase subunit 2: SOIL9_42740.
2. Adenylyl sulfate <=> 3'-Phosphoadenylyl sulfate. ATP + Adenylyl sulfate <=> ADP + 3'-Phosphoadenylyl sulfate (R00509, EC 2.7.1.25). Catalysed by adenylylsulfate kinase: SOIL9_07280; bifunctional enzyme CysN/CysC: SOIL9_42720.
3. 3'-Phosphoadenylyl sulfate <=> Sulfite. Thioredoxin + 3'-Phosphoadenylyl sulfate <=> Thioredoxin disulfide + Sulfite + Adenosine 3',5'-bisphosphate (R02021, EC 1.8.4.8). Catalysed by phosphoadenosine phosphosulfate reductase: SOIL9_62470.
4. Sulfite <=> Hydrogen sulfide. Hydrogen sulfide + 6 Oxidized ferredoxin + 3 H2O <=> Sulfite + 6 Reduced ferredoxin + 6 H+ (R00859, EC 1.8.7.1). Catalysed by sulfite reductase (ferredoxin): SOIL9_62710.

[Assimilatory nitrate reduction, nitrate => ammonia (module M00531, complete in this genome)]
1. Nitrate <=> Nitrite. Nitrite + Acceptor + H2O <=> Nitrate + Reduced acceptor (R00798, EC 1.7.99.-). Catalysed by assimilatory nitrate reductase catalytic subunit: SOIL9_67670.
2. Nitrite <=> Ammonia. Ammonia + 3 NAD+ + 2 H2O <=> Nitrite + 3 NADH + 3 H+ (R00787, EC 1.7.1.4). Catalysed by nitrite reductase [NAD(P)H] small subunit: SOIL9_67660; nitrite reductase [NAD(P)H] large subunit: SOIL9_67650, SOIL9_67680. Alternatively: Ammonia + 3 NADP+ + 2 H2O <=> Nitrite + 3 NADPH + 3 H+ (R00789, EC 1.7.1.4). Catalysed by nitrite reductase [NAD(P)H] small subunit: SOIL9_67660; nitrite reductase [NAD(P)H] large subunit: SOIL9_67650, SOIL9_67680.

[Reductive citrate cycle (Arnon-Buchanan cycle) (module M00173, partly present)]
1. Acetyl-CoA <=> Pyruvate. 2 Reduced ferredoxin + Acetyl-CoA + CO2 + 2 H+ <=> 2 Oxidized ferredoxin + Pyruvate + CoA (R01196, EC 1.2.7.11). Catalysed by 2-oxoglutarate/2-oxoacid ferredoxin oxidoreductase subunit alpha: SOIL9_65220; 2-oxoglutarate/2-oxoacid ferredoxin oxidoreductase subunit beta: SOIL9_65210.
2. Pyruvate <=> Phosphoenolpyruvate. ATP + Pyruvate + Orthophosphate <=> AMP + Phosphoenolpyruvate + Diphosphate (R00206, EC 2.7.9.1). Catalysed by pyruvate, orthophosphate dikinase: SOIL9_53970.
3. Phosphoenolpyruvate <=> Oxaloacetate. Reaction R00345. No gene is listed for this step.
* Alternative to steps 2-3: Pyruvate <=> Oxaloacetate. ATP + Pyruvate + HCO3- <=> ADP + Orthophosphate + Oxaloacetate (R00344, EC 6.4.1.1). Catalysed by pyruvate carboxylase: SOIL9_27740.
4. Oxaloacetate <=> (S)-Malate. Reaction R00342 (SOIL9_11650), as in step 8 of module M00982.
5. (S)-Malate <=> Fumarate. Reaction R01082 (SOIL9_04060), as in step 7 of module M00982.
6. Fumarate <=> Succinate. Reaction R02164 (SOIL9_13680, SOIL9_14190, SOIL9_13670, SOIL9_47000, SOIL9_14180), as in step 6 of module M00982.
7. Succinate <=> Succinyl-CoA. ATP + Succinate + CoA <=> ADP + Orthophosphate + Succinyl-CoA (R00405, EC 6.2.1.5). Catalysed by succinyl-CoA synthetase alpha subunit: SOIL9_67440; succinyl-CoA synthetase beta subunit: SOIL9_67470.
8. Succinyl-CoA <=> 2-Oxoglutarate. 2 Reduced ferredoxin + Succinyl-CoA + CO2 + 2 H+ <=> 2 Oxidized ferredoxin + 2-Oxoglutarate + CoA (R01197, EC 1.2.7.11, 1.2.7.3). Catalysed by 2-oxoglutarate/2-oxoacid ferredoxin oxidoreductase subunit alpha: SOIL9_65220; 2-oxoglutarate/2-oxoacid ferredoxin oxidoreductase subunit beta: SOIL9_65210.
9. 2-Oxoglutarate <=> Isocitrate. Isocitrate + NADP+ <=> 2-Oxoglutarate + CO2 + NADPH + H+ (R00267, EC 1.1.1.42). Catalysed by isocitrate dehydrogenase: SOIL9_79450.
10. Isocitrate <=> cis-Aconitate. Isocitrate <=> cis-Aconitate + H2O (R01900, EC 4.2.1.3). Catalysed by aconitate hydratase A / 2-methylisocitrate dehydratase: SOIL9_46590.
11. cis-Aconitate <=> Citrate. Citrate <=> cis-Aconitate + H2O (R01325, EC 4.2.1.3). Catalysed by aconitate hydratase A / 2-methylisocitrate dehydratase: SOIL9_46590.
12. Citrate <=> (3S)-Citryl-CoA. Reaction R01322. No gene is listed for this step.
13. (3S)-Citryl-CoA <=> Oxaloacetate + Acetyl-CoA. Reaction R00354. No gene is listed for this step.

[Reductive pentose phosphate cycle (Calvin cycle) (module M00165, partly present)]
1. CO2 + D-Ribulose 1,5-bisphosphate <=> 3-Phospho-D-glycerate. Reaction R00024. No gene is listed for this step.
2. 3-Phospho-D-glycerate <=> 3-Phospho-D-glyceroyl phosphate. ATP + 3-Phospho-D-glycerate <=> ADP + 3-Phospho-D-glyceroyl phosphate (R01512, EC 2.7.2.3). Catalysed by phosphoglycerate kinase: SOIL9_11610.
3. 3-Phospho-D-glyceroyl phosphate <=> D-Glyceraldehyde 3-phosphate. D-Glyceraldehyde 3-phosphate + Orthophosphate + NAD+ <=> 3-Phospho-D-glyceroyl phosphate + NADH + H+ (R01061, EC 1.2.1.12). Catalysed by glyceraldehyde 3-phosphate dehydrogenase (phosphorylating): SOIL9_11620.
4. D-Glyceraldehyde 3-phosphate <=> Glycerone phosphate (R01015, EC 5.3.1.1). Catalysed by triosephosphate isomerase (TIM): SOIL9_59720.
5. D-Glyceraldehyde 3-phosphate + Glycerone phosphate <=> D-Fructose 1,6-bisphosphate. Reaction R01068. No gene is listed for this step.
6. D-Fructose 1,6-bisphosphate <=> D-Fructose 6-phosphate. Reaction R00762. No gene is listed for this step.
7. D-Fructose 6-phosphate + D-Glyceraldehyde 3-phosphate <=> D-Erythrose 4-phosphate + D-Xylulose 5-phosphate. Reaction R01067 (SOIL9_74760), as in step 8 of module M00004.
8. D-Erythrose 4-phosphate + Glycerone phosphate <=> Sedoheptulose 1,7-bisphosphate. Reaction R01829. No gene is listed for this step.
9. From the product of step 7: D-Erythrose 4-phosphate + D-Fructose 6-phosphate <=> Sedoheptulose 7-phosphate + D-Glyceraldehyde 3-phosphate. Reaction R08575 (SOIL9_26710, SOIL9_49880), as in step 7 of module M00004.
10. From the product of step 8: Sedoheptulose 1,7-bisphosphate <=> Sedoheptulose 7-phosphate. Reaction R01845. No gene is listed for this step.
11. Sedoheptulose 7-phosphate + D-Glyceraldehyde 3-phosphate <=> D-Ribose 5-phosphate + D-Xylulose 5-phosphate. Reaction R01641 (SOIL9_74760), as in step 6 of module M00004.
12. D-Ribose 5-phosphate <=> D-Ribulose 5-phosphate. Reaction R01056 (SOIL9_03540, SOIL9_62440), as in step 5 of module M00004.
13. From the product of step 11: D-Xylulose 5-phosphate <=> D-Ribulose 5-phosphate. Reaction R01529 (SOIL9_57690), as in step 4 of module M00004.
14. D-Ribulose 5-phosphate <=> D-Ribulose 1,5-bisphosphate. Reaction R01523. No gene is listed for this step.

[Formaldehyde assimilation, serine pathway (module M00346, partly present)]
1. Glycine <=> L-Serine. 5,10-Methylenetetrahydrofolate + Glycine + H2O <=> Tetrahydrofolate + L-Serine (R00945, EC 2.1.2.1). Catalysed by glycine hydroxymethyltransferase: SOIL9_10300.
2. L-Serine <=> Hydroxypyruvate. L-Serine + Glyoxylate <=> Hydroxypyruvate + Glycine (R00588, EC 2.6.1.45). Catalysed by alanine-glyoxylate transaminase / serine-glyoxylate transaminase / serine-pyruvate transaminase: SOIL9_42310.
3. Hydroxypyruvate <=> D-Glycerate. D-Glycerate + NAD+ <=> Hydroxypyruvate + NADH + H+ (R01388, EC 1.1.1.26). Catalysed by glyoxylate reductase: SOIL9_72850.
4. D-Glycerate <=> 2-Phospho-D-glycerate. D-Glycerate + ATP <=> 2-Phospho-D-glycerate + ADP (R08572, EC 2.7.1.165). Catalysed by glycerate 2-kinase: SOIL9_18080.
5. 2-Phospho-D-glycerate <=> Phosphoenolpyruvate. 2-Phospho-D-glycerate <=> Phosphoenolpyruvate + H2O (R00658, EC 4.2.1.11). Catalysed by enolase 1/2/3: SOIL9_22170.
6. Phosphoenolpyruvate <=> Oxaloacetate. Reaction R00345. No gene is listed for this step.
7. Oxaloacetate <=> (S)-Malate. Reaction R00342 (SOIL9_11650), as in step 8 of module M00982.
8. (S)-Malate <=> L-Malyl-CoA. Reaction R01256. No gene is listed for this step.
9. L-Malyl-CoA <=> Glyoxylate. Reaction R00473. No gene is listed for this step.
10. Glyoxylate <=> Glycine. Reaction R00588 (SOIL9_42310), as in step 2 of module M00346.

[Semi-phosphorylative Entner-Doudoroff pathway, gluconate => glycerate-3P (module M00308, partly present)]
1. D-Gluconic acid <=> 2-Dehydro-3-deoxy-D-gluconate. Reaction R01538. No gene is listed for this step.
2. 2-Dehydro-3-deoxy-D-gluconate <=> 2-Dehydro-3-deoxy-6-phospho-D-gluconate. ATP + 2-Dehydro-3-deoxy-D-gluconate <=> ADP + 2-Dehydro-3-deoxy-6-phospho-D-gluconate (R01541, EC 2.7.1.45). Catalysed by 2-dehydro-3-deoxygluconokinase: SOIL9_10140, SOIL9_72970.
3. 2-Dehydro-3-deoxy-6-phospho-D-gluconate <=> D-Glyceraldehyde 3-phosphate + Pyruvate (R05605, EC 4.1.2.14). Catalysed by 2-dehydro-3-deoxyphosphogluconate aldolase / (4S)-4-hydroxy-2-oxoglutarate aldolase: SOIL9_10130.
4. D-Glyceraldehyde 3-phosphate <=> 3-Phospho-D-glyceroyl phosphate. Reaction R01061 (SOIL9_11620), as in step 3 of module M00165.
5. 3-Phospho-D-glyceroyl phosphate <=> 3-Phospho-D-glycerate. Reaction R01512 (SOIL9_11610), as in step 2 of module M00165.

[Further reactions]
* Acetyl-CoA <=> Malonyl-CoA. ATP + Acetyl-CoA + HCO3- <=> ADP + Orthophosphate + Malonyl-CoA (R00742, EC 6.4.1.2). Catalysed by acetyl-CoA carboxylase, biotin carboxylase subunit: SOIL9_72100; acetyl-CoA carboxylase carboxyl transferase subunit alpha: SOIL9_27590; acetyl-CoA carboxylase carboxyl transferase subunit beta: SOIL9_11600; acetyl-CoA carboxylase biotin carboxyl carrier protein: SOIL9_72090.
* Acetoacetyl-CoA <=> Acetyl-CoA. 2 Acetyl-CoA <=> CoA + Acetoacetyl-CoA (R00238, EC 2.3.1.9). Catalysed by acetyl-CoA C-acetyltransferase: SOIL9_50660.
* 2-Hydroxymuconate semialdehyde <=> 2-Hydroxymuconate. 2-Hydroxymuconate semialdehyde + NAD+ + H2O <=> 2-Hydroxymuconate + NADH + H+ (R02762, EC 1.2.1.85). Catalysed by aminomuconate-semialdehyde/2-hydroxymuconate-6-semialdehyde dehydrogenase: SOIL9_79350.
* 2-Hydroxymuconate <=> gamma-Oxalocrotonate (R03966, EC 5.3.2.6). Catalysed by 4-oxalocrotonate tautomerase: SOIL9_72730.
* 2-Hydroxy-5-methyl-cis,cis-muconic semialdehyde <=> 2-Hydroxy-5-methyl-cis,cis-muconate. 2-Hydroxy-5-methyl-cis,cis-muconic semialdehyde + NAD+ + H2O <=> 2-Hydroxy-5-methyl-cis,cis-muconate + NADH + H+ (R05353, EC 1.2.1.85). Catalysed by aminomuconate-semialdehyde/2-hydroxymuconate-6-semialdehyde dehydrogenase: SOIL9_79350.
* 2-Hydroxy-5-methyl-cis,cis-muconate <=> 2-Oxo-5-methyl-cis-muconate (R05389, EC 5.3.2.6). Catalysed by 4-oxalocrotonate tautomerase: SOIL9_72730.
* (R)-3-Hydroxybutanoyl-CoA <=> Crotonoyl-CoA. (R)-3-Hydroxybutanoyl-CoA <=> Crotonoyl-CoA + H2O (R03027, EC 4.2.1.55). Catalysed by 3-hydroxybutyryl-CoA dehydratase: SOIL9_19400, SOIL9_63990.
* Oxaloacetate + Acetyl-CoA <=> Citrate. Citrate + CoA <=> Acetyl-CoA + H2O + Oxaloacetate (R00351, EC 2.3.3.5). Catalysed by 2-methylcitrate synthase: SOIL9_31440, SOIL9_51270.
* Isocitrate <=> Oxalosuccinate. Isocitrate + NADP+ <=> Oxalosuccinate + NADPH + H+ (R01899, EC 1.1.1.42). Catalysed by isocitrate dehydrogenase: SOIL9_79450.
* Oxalosuccinate <=> 2-Oxoglutarate. Oxalosuccinate <=> 2-Oxoglutarate + CO2 (R00268, EC 1.1.1.42). Catalysed by isocitrate dehydrogenase: SOIL9_79450.
* 2-Oxoglutarate <=> L-Glutamate. L-Glutamate + NADP+ + H2O <=> 2-Oxoglutarate + Ammonia + NADPH + H+ (R00248, EC 1.4.1.13, 1.4.1.3). Catalysed by glutamate dehydrogenase (NAD(P)+): SOIL9_23100; glutamate synthase (NADPH) small chain: SOIL9_28980.
* 5-Aminopentanoate <=> 5-Oxopentanoate. 5-Aminopentanoate + 2-Oxoglutarate <=> 5-Oxopentanoate + L-Glutamate (R02274, EC 2.6.1.48). Catalysed by 4-aminobutyrate aminotransferase / (S)-3-amino-2-methylpropionate transaminase / 5-aminovalerate transaminase: SOIL9_27560.
* 5-Oxopentanoate <=> Glutarate. 5-Oxopentanoate + NAD+ + H2O <=> Glutarate + NADH + H+ (R02401, EC 1.2.1.20). Catalysed by succinate-semialdehyde dehydrogenase / glutarate-semialdehyde dehydrogenase: SOIL9_29450.
* (S)-2-Hydroxyglutarate <=> 2-Oxoglutarate. (S)-2-Hydroxyglutarate + Quinone <=> 2-Oxoglutarate + Hydroquinone (R12217, EC 1.1.5.13). Catalysed by (S)-2-hydroxyglutarate dehydrogenase: SOIL9_22460.
* Phenylacetic acid <=> Phenylacetyl-CoA. ATP + Phenylacetic acid + CoA <=> AMP + Diphosphate + Phenylacetyl-CoA (R02539, EC 6.2.1.30). Catalysed by phenylacetate-CoA ligase: SOIL9_29210.
* CO2 <=> Formylmethanofuran. Formylmethanofuran + 2 Oxidized ferredoxin + H2O <=> Methanofuran + 2 Reduced ferredoxin + CO2 + 2 H+ (R03015, EC 1.2.7.12). Catalysed by formylmethanofuran dehydrogenase subunit A: SOIL9_09740; formylmethanofuran dehydrogenase subunit B: SOIL9_85210; formylmethanofuran dehydrogenase subunit C: SOIL9_22190.
* Formylmethanofuran <=> 5-Formyl-5,6,7,8-tetrahydromethanopterin. Formylmethanofuran + 5,6,7,8-Tetrahydromethanopterin <=> Methanofuran + 5-Formyl-5,6,7,8-tetrahydromethanopterin (R03390, EC 2.3.1.101). Catalysed by formylmethanofuran--tetrahydromethanopterin N-formyltransferase: SOIL9_37840, SOIL9_85360.
* 5-Formyl-5,6,7,8-tetrahydromethanopterin <=> 5,10-Methenyltetrahydromethanopterin. 5,10-Methenyltetrahydromethanopterin + H2O <=> 5-Formyl-5,6,7,8-tetrahydromethanopterin + H+ (R03464, EC 3.5.4.27). Catalysed by methenyltetrahydromethanopterin cyclohydrolase: SOIL9_11460.
* Acetate <=> Acetyl phosphate. ATP + Acetate <=> ADP + Acetyl phosphate (R00315, EC 2.7.2.1). Catalysed by acetate kinase: SOIL9_07550.
* Acetate <=> Acetyl-CoA. ATP + Acetate + CoA <=> AMP + Diphosphate + Acetyl-CoA (R00235, EC 6.2.1.1). Catalysed by acetyl-CoA synthetase: SOIL9_38680.
* 10-Formyltetrahydrofolate <=> 5,10-Methenyltetrahydrofolate. 5,10-Methenyltetrahydrofolate + H2O <=> 10-Formyltetrahydrofolate + H+ (R01655, EC 3.5.4.9). Catalysed by methylenetetrahydrofolate dehydrogenase (NADP+) / methenyltetrahydrofolate cyclohydrolase: SOIL9_16160.
* 5,10-Methenyltetrahydrofolate <=> 5,10-Methylenetetrahydrofolate. 5,10-Methylenetetrahydrofolate + NADP+ <=> 5,10-Methenyltetrahydrofolate + NADPH (R01220, EC 1.5.1.5). Catalysed by methylenetetrahydrofolate/methylenetetrahydromethanopterin dehydrogenase (NADP+): SOIL9_75900; methylenetetrahydrofolate dehydrogenase (NADP+) / methenyltetrahydrofolate cyclohydrolase: SOIL9_16160.
* 5,10-Methylenetetrahydrofolate <=> 5-Methyltetrahydrofolate. 5-Methyltetrahydrofolate + NAD+ <=> 5,10-Methylenetetrahydrofolate + NADH + H+ (R07168, EC 1.5.1.54). Catalysed by methylenetetrahydrofolate reductase (NADH): SOIL9_32570.
* (2R)-3-Sulfolactate <=> 3-Sulfopyruvate. (2R)-3-Sulfolactate + NAD+ <=> 3-Sulfopyruvate + NADH + H+ (R07136, EC 1.1.1.37). Catalysed by malate dehydrogenase: SOIL9_11650.
* D-Galactonate <=> 2-Dehydro-3-deoxy-D-galactonate. D-Galactonate <=> 2-Dehydro-3-deoxy-D-galactonate + H2O (R03033, EC 4.2.1.6). Catalysed by galactonate dehydratase: SOIL9_10770.
* L-Aspartate <=> 4-Phospho-L-aspartate. ATP + L-Aspartate <=> ADP + 4-Phospho-L-aspartate (R00480, EC 2.7.2.4). Catalysed by aspartate kinase: SOIL9_30270.
* 4-Phospho-L-aspartate <=> L-Aspartate 4-semialdehyde. L-Aspartate 4-semialdehyde + Orthophosphate + NADP+ <=> 4-Phospho-L-aspartate + NADPH + H+ (R02291, EC 1.2.1.11). Catalysed by aspartate-semialdehyde dehydrogenase: SOIL9_59370.
* D-Galacturonate <=> D-Tagaturonate (R01983, EC 5.3.1.12). Catalysed by glucuronate isomerase: SOIL9_34710.
* D-Fructose 6-phosphate <=> D-Fructose 1,6-bisphosphate. ATP + D-Fructose 6-phosphate <=> ADP + D-Fructose 1,6-bisphosphate (R00756, EC 2.7.1.11). Catalysed by ATP-dependent phosphofructokinase / diphosphate-dependent phosphofructokinase: SOIL9_10520.
* cis,cis-Muconate <=> (S)-5-Oxo-2,5-dihydrofuran-2-acetate (R06989, EC 5.5.1.1). Catalysed by muconate cycloisomerase: SOIL9_38760.
* N(alpha)-Acetyl-L-2,4-diaminobutyrate <=> L-2,4-Diaminobutanoate. N(alpha)-Acetyl-L-2,4-diaminobutyrate + H2O <=> L-2,4-Diaminobutanoate + Acetate (R09801, EC 3.5.1.125). Catalysed by N2-acetyl-L-2,4-diaminobutanoate deacetylase: SOIL9_12590.
* Acetaldehyde <=> Acetate. Acetaldehyde + NAD+ + H2O <=> Acetate + NADH + H+ (R00710, EC 1.2.1.3). Catalysed by aldehyde dehydrogenase (NAD+): SOIL9_59540, SOIL9_82990.
* Glycolate <=> Glyoxylate. Glycolate + Oxygen <=> Glyoxylate + Hydrogen peroxide (R00475, EC 1.1.3.15). Catalysed by glycolate dehydrogenase FAD-linked subunit: SOIL9_31140; glycolate dehydrogenase FAD-binding subunit: SOIL9_31120; glycolate dehydrogenase iron-sulfur subunit: SOIL9_31110.
* Glycolate <=> Glyoxylate. Glycolate + Acceptor <=> Glyoxylate + Reduced acceptor (R00476, EC 1.1.99.14). Catalysed by glycolate dehydrogenase FAD-linked subunit: SOIL9_31140; glycolate dehydrogenase FAD-binding subunit: SOIL9_31120; glycolate dehydrogenase iron-sulfur subunit: SOIL9_31110.
* Glycolate <=> Glyoxylate. Glycolate + NAD+ <=> Glyoxylate + NADH + H+ (R00717, EC 1.1.1.26). Catalysed by glyoxylate reductase: SOIL9_72850.
* Pyruvate <=> Phosphoenolpyruvate. ATP + Pyruvate <=> ADP + Phosphoenolpyruvate (R00200, EC 2.7.1.40). Catalysed by pyruvate kinase: SOIL9_58040.
* Phosphonoacetaldehyde <=> Acetaldehyde. Phosphonoacetaldehyde + H2O <=> Acetaldehyde + Orthophosphate (R00747, EC 3.11.1.1). Catalysed by phosphonoacetaldehyde hydrolase: SOIL9_67850.
* Phosphonoacetate <=> Acetate. Phosphonoacetate + H2O <=> Acetate + Orthophosphate (R00318, EC 3.11.1.2). Catalysed by phosphonoacetate hydrolase: SOIL9_67960.
* Pyruvate <=> Acetyl-CoA. Pyruvate + CoA + NAD+ <=> Acetyl-CoA + CO2 + NADH + H+ (R00209, EC 1.2.1.104). Catalysed by pyruvate dehydrogenase E1 component: SOIL9_31720; dihydrolipoyl dehydrogenase: SOIL9_55200, SOIL9_74420; pyruvate dehydrogenase E2 component (dihydrolipoyllysine-residue acetyltransferase): SOIL9_31700, SOIL9_79590.
* Pyruvate + Succinate semialdehyde <=> 2,4-Dihydroxyhept-2-enedioate. Succinate semialdehyde + Pyruvate <=> 2,4-Dihydroxyhept-2-enedioate (R01647, EC 4.1.2.52). Catalysed by 4-hydroxy-2-oxoheptanedioate aldolase: SOIL9_66670.
* Succinate semialdehyde <=> Succinate. Succinate semialdehyde + NAD+ + H2O <=> Succinate + NADH + H+ (R00713, EC 1.2.1.16). Catalysed by succinate-semialdehyde dehydrogenase / glutarate-semialdehyde dehydrogenase: SOIL9_29450.
* Succinate semialdehyde <=> Succinate. Succinate semialdehyde + NADP+ + H2O <=> Succinate + NADPH + H+ (R00714, EC 1.2.1.16, 1.2.1.79). Catalysed by succinate-semialdehyde dehydrogenase / glutarate-semialdehyde dehydrogenase: SOIL9_29450.
* 3-Methyl-cis,cis-hexadienedioate <=> 3-Methylmuconolactone (R09229, EC 5.5.1.1). Catalysed by muconate cycloisomerase: SOIL9_38760.
